Burkholderia.gladioli_7_model (LanCong07/maize): Arginine and proline metabolism
Organism: Burkholderia gladioli
5 reactions and 2 genes.
The model file names no subsystems; reactions are grouped by the subsystem or pathway that their identifiers have in BiGG, VMH, KEGG or MetaCyc, so a group may be only a fragment of its pathway.

- 2 ATP + L-Glutamine + H2O + Bicarbonate → 2 ADP + Carbamoyl phosphate + L-Glutamate + 2 H+ + Phosphate in the cytosol. Carbamoyl-phosphate synthase (glutamine-hydrolysing) (EC 6.3.5.5), encoded by bin2_fa_69.
- 2-Oxoglutarate + Ornithine ⇌ L-Glutamate 5-semialdehyde + L-Glutamate in the cytosol. Ornithine transaminase (EC 2.6.1.13), no gene assigned.
- FAD + L-Proline → 1-Pyrroline-5-carboxylate + FADH2 + H+ in the cytosol. Proline dehydrogenase (EC 1.5.-.-, 1.5.99.8), encoded by bin2_fa_73.
- 1-Pyrroline-5-carboxylate + 2 H2O + NAD+ → L-Glutamate + H+ + NADH in the cytosol. 1-pyrroline-5-carboxylate dehydrogenase (EC 1.2.1.88, 1.5.1.12), encoded by bin2_fa_73.
- L-Proline + Ubiquinone-8 → 1-Pyrroline-5-carboxylate + H+ + Ubiquinol-8 in the cytosol. Proline dehydrogenase (q8), encoded by bin2_fa_73.